Vitamin B12 metabolism in Lactobacillus animalis KCTC 3501
Subsystem of AGORA2 Lactobacillus animalis KCTC 3501, a genome-scale metabolic model of Lactobacillus animalis KCTC 3501, version 2.01. It holds 5 reactions.
Reactions are grouped by the subsystem they have in other AGORA2 strains.

- ATP + Cobinamide + H+ ⇌ Adenosyl cobinamide + triphosphate(5-) in the cytoplasm. Cobinamide adenyltransferase (EC 2.5.1.17), no gene assigned.
- Adenosyl cobinamide + ATP → Adenosyl cobinamide phosphate + ADP + H+ in the cytoplasm. Adenosyl cobinamide kinase (EC 2.7.1.156), no gene assigned.
- Adenosyl cobinamide phosphate + GTP + H+ → Adenosine-GDP-cobinamide + Diphosphate in the cytoplasm. Adenosyl cobinamide phosphate guanyltransferase (EC 2.7.1.156), no gene assigned.
- Adenosine-GDP-cobinamide + N1-(alpha-D-ribosyl)-5,6-dimethylbenzimidazole → Adenosylcobalamin + GMP + H+ in the cytoplasm. Adenosylcobalamin 5-phosphate synthase (EC 3.1.3.73), no gene assigned.
- N1-(5-Phospho-alpha-D-ribosyl)-5,6-dimethylbenzimidazole + H2O → phosphate + N1-(alpha-D-ribosyl)-5,6-dimethylbenzimidazole in the cytoplasm. alpha-ribazole 5-phosphate phosphatase (EC 3.1.3.-), no gene assigned.